TETRAHYDROBIOPTERIN METABOLISM in an organism or community that the file does not name
Subsystem of MegaModel for ASV00177;seqs=186095;samples=840 from 1 members (ModelSEED/MicrobiomeNotebooks), a genome-scale metabolic model of an organism or community that the file does not name. It holds 3 reactions and 1 gene.
The model file names no subsystems; reactions are grouped by the subsystem or pathway that their identifiers have in BiGG, VMH, KEGG or MetaCyc, so a group may be only a fragment of its pathway.

- GTP + H2O → Formamidopyrimidine nucleoside triphosphate in the cytosol. GTP 7, 8-8, 9-Dihydrolase (EC 3.5.4.16), encoded by ADH68_RS12625.
- 7,8-dihydroneopterin 3-triphosphate(4-) + H2O → 2,5-Diamino-6-(5-triphosphoryl-3,4-trihydroxy-2-oxopentyl)- amino-4-oxopyrimidine in the cytosol. 2-Amino-4-Hydroxy-6- (Erythro-1, 2, 3-Trihydroxypropyl) Dihydropteridine Triphosphate 7, 8-8, 9-Dihydrolase (EC 3.5.4.16), encoded by ADH68_RS12625.
- 2,5-Diaminopyrimidine nucleoside triphosphate → 2,5-Diamino-6-(5-triphosphoryl-3,4-trihydroxy-2-oxopentyl)- amino-4-oxopyrimidine in the cytosol. GTP 7, 8-8, 9-Dihydrolase (EC 3.5.4.16), encoded by ADH68_RS12625.